AGORA2 Escherichia coli 179100: Biotin metabolism
Organism: Escherichia coli 179100
19 reactions and 12 genes.

1. 8-amino-7-oxononanoate synthase, EC 2.3.1.47
   L-alanine + H+ + Pimeloyl-CoA <=> 8-Amino-7-oxononanoate + CO2 + CoA  (cytosol)

2. adenosylmethionine-8-amino-7-oxononanoate transaminase, EC 2.6.1.62
   8-Amino-7-oxononanoate + S-Adenosyl-L-methionine <=> S-Adenosyl-4-methylthio-2-oxobutanoate + 7,8-Diaminononanoate  (cytosol)
   Genes: 1125652.3.860.peg

3. dethiobiotin synthase, EC 6.3.3.3
   ATP + CO2 + 7,8-Diaminononanoate => ADP + Dethiobiotin + 3 H+ + phosphate  (cytosol)
   Genes: 1125652.3.1812.peg or 1125652.3.864.peg

4. Biotin synthase, EC 2.8.1.6
   S-Adenosyl-L-methionine + Dethiobiotin + Sulfur => Biotin + 5-Deoxyadenosine + H+ + L-methionine  (cytosol)
   Genes: 1125652.3.861.peg

5. Biotin-amide amidohydrolase
   Biotin amide + H2O <=> Biotin + Ammonium  (cytosol)
   Genes: EC179100_RS03950 or WP_001295506.1

6. Biotin sulfoxide reductase, EC 1.-.-.-
   d-biotin d-sulfoxide + H+ + NADH => Biotin + H2O + NAD+  (cytosol)
   Genes: EC179100_RS06205

7. Biotin sulfoxide reductase, EC 1.-.-.-
   d-biotin d-sulfoxide + H+ + NADPH => Biotin + H2O + NADP+  (cytosol)
   Genes: EC179100_RS06205

8. biotin-carboxyl-carrier-protein:carbon-dioxide ligase (ADP-forming)
   Holocarboxylase (biotin covalent bound to Lys residue of apoC) + ATP + Bicarbonate => ADP + Carboxybiotin-carboxyl-carrier protein + H+ + phosphate  (cytosol)
   Genes: (EC179100_RS07335 and unknown gene and EC179100_RS07450 and EC179100_RS07455) or WP_001503933.1

9. Biotinidase (Biotin), EC 3.5.1.12
   Biocytin + H2O => Biotin + L-lysine  (cytosol)
   Genes: EC179100_RS03950 or WP_001295506.1

10. Malonyl-CoA methyltransferase BioC, EC 2.1.1.197
   S-Adenosyl-L-methionine + Malonyl-CoA => S-Adenosyl-L-homocysteine + Malonyl-CoA methyl ester  (cytosol)

11. Malonyl-CoA condensation catalyzed by FabH
   H+ + Malonyl-[acyl-carrier protein] + Malonyl-CoA methyl ester => 3-ketoglutaryl-ACP methyl ester + CO2 + CoA  (cytosol)

12. 3-ketoacyl-ACP-reductase (FabG)
   3-ketoglutaryl-ACP methyl ester + H+ + NADPH => 3-hydroxyglutaryl-ACP methyl ester + NADP+  (cytosol)

13. 3-hydroxyacyl-ACP-dehydratase (FabZ)
   3-hydroxyglutaryl-ACP methyl ester => Enoylglutaryl-ACP methyl ester + H2O  (cytosol)

14. Enoyl-ACP-reductase (FabI)
   Enoylglutaryl-ACP methyl ester + H+ + NADPH => Glutaryl-ACP methyl ester + NADP+  (cytosol)

15. Glutaryl-ACP condensation catalyzed by FabB or FabF
   Glutaryl-ACP methyl ester + H+ + Malonyl-[acyl-carrier protein] => 3-ketopimeloyl-ACP methyl ester + acyl carrier protein + CO2  (cytosol)

16. 3-ketoacyl-ACP-reductase (FabG)
   3-ketopimeloyl-ACP methyl ester + H+ + NADPH => 3-hydroxypimeloyl-ACP methyl ester + NADP+  (cytosol)

17. 3-hydroxyacyl-ACP-dehydratase (FabZ)
   3-hydroxypimeloyl-ACP methyl ester => Enoylpimeloyl-ACP methyl ester + H2O  (cytosol)

18. Enoyl-ACP-reductase (FabI)
   Enoylpimeloyl-ACP methyl ester + H+ + NADPH => NADP+ + Pimeloyl-ACP methyl ester  (cytosol)

19. Cleavage of ester from pimeloyl-ACP methyl ester (BioH), EC 3.1.1.85
   H2O + Pimeloyl-ACP methyl ester => H+ + methanol + Pimeloyl-ACP  (cytosol)
   Genes: 1125652.3.3813_4.peg